Genome-scale model of Yarrowia lipolytica W29 (yhong075-sketch/iyali26_gem): Pantothenate and CoA biosynthesis
Organism: Yarrowia lipolytica
12 reactions and 10 genes.

1. 3-methyl-2-oxobutanoate hydroxymethyltransferase (R46), EC 2.1.2.11
   H2O + 3-methyl-2-oxobutanoate + 5,10-methylenetetrahydrofolate → 2-dehydropantoate + THF  (mitochondria)
   Genes: YALI1_B24638g [YALI1B24638g]
   Rhea 11824, 11825; KEGG R01226; MetaNetX MNXR188445

2. acetohydroxy acid isomeroreductase (R76), EC 1.1.1.86
   2 H+_p+1 + 2-acetyllactic acid + NADPH → (R)-2,3-dihydroxy-3-methylbutanoate + NADP(+)_C21H28N7O17P3  (mitochondria)
   Genes: YALI1_D03952g [YALI1D03952g]

3. dephospho-CoA kinase (R265), EC 2.7.1.24
   ATP + 3'-dephospho-CoA + 2 H+_p+1 → CoA + ADP  (mitochondria)
   Genes: YALI1_F13202g [YALI1F13202g]
   Rhea 18245, 18246; KEGG R00130; MetaNetX MNXR190944

4. ATP:pantothenate 4'-phosphotransferase (R1908), EC 2.7.1.33
   ATP + pantetheine → ADP + pantetheine 4'-phosphate  (cytoplasm)
   Genes: YALI1_D33780g [YALI1D33780g]
   Rhea 16373, 16374; KEGG R03018; MetaNetX MNXR103050

5. pantetheine-phosphate adenylyltransferase (R615), EC 2.7.7.3
   ATP + pantetheine 4'-phosphate → 2 H+_p+1 + diphosphate + 3'-dephospho-CoA  (cytoplasm)
   Genes: YALI1_D24649g [YALI1D24649g]
   Rhea 19801, 19802; KEGG R03035; MetaNetX MNXR190696

6. 2-dehydropantoate 2-reductase (R16), EC 1.1.1.169
   H+_p+1 + NADPH + 2-dehydropantoate → NADP(+)_C21H28N7O17P3 + (R)-pantoate  (cytoplasm)
   Genes: YALI1_F27761g [YALI1F27761g]
   Rhea 16233, 16234; KEGG R02472; MetaNetX MNXR97779

7. pantothenate synthase (R617), EC 6.3.2.1
   (R)-pantoate + ATP + beta-alanine → AMP + diphosphate + (R)-pantothenate  (cytoplasm)
   Genes: YALI1_B08123g [YALI1B08123g]
   Rhea 10912, 10913; KEGG R02473; MetaNetX MNXR102345

8. pantothenate kinase (R616), EC 2.7.1.33
   ATP + (R)-pantothenate → ADP + (R)-4'-phosphopantothenic acid  (cytoplasm)
   Genes: YALI1_D33780g [YALI1D33780g]
   Rhea 16373, 16374; KEGG R03018; MetaNetX MNXR103050

9. phosphopantothenate-cysteine ligase (R647), EC 6.3.2.5
   CTP + L-cysteine + (R)-4'-phosphopantothenic acid → 3 H+_p+1 + CMP + diphosphate + N-[(R)-4-phosphonopantothenoyl]-L-cysteine  (cytoplasm)
   Genes: YALI1_C09380g [YALI1C09380g]
   MetaNetX MNXR136371

10. phosphopantothenoylcysteine decarboxylase (R648), EC 4.1.1.36
   3 H+_p+1 + N-[(R)-4-phosphonopantothenoyl]-L-cysteine → CO2 + pantetheine 4'-phosphate  (cytoplasm)
   Genes: COBRAProtein572 [YALI1E07601g] and YALI1_C08173g [YALI1C08173g]
   Rhea 16793, 16794; KEGG R03269; MetaNetX MNXR103098

11. dephospho-CoA kinase (R1092), EC 2.7.1.24
   ATP + 3'-dephospho-CoA + 2 H+_p+1 → CoA + ADP  (cytoplasm)
   Genes: YALI1_F13202g [YALI1F13202g]
   Rhea 18245, 18246; KEGG R00130; MetaNetX MNXR190944

12. ATP:pantothenate 4'-phosphotransferase (R1909), EC 2.7.1.33
   ATP + N-pantothenoylcysteine → H+_p+1 + ADP + N-[(R)-4-phosphonopantothenoyl]-L-cysteine  (cytoplasm)
   Genes: YALI1_D33780g [YALI1D33780g]
   Rhea 16373, 16374; KEGG R03018; MetaNetX MNXR103050